The Consensus Genome-Scale Metabolic Model of Yeast (hongzhonglu/digital_cell_course): Glyoxylate and dicarboxylate metabolism
Organism: Saccharomyces cerevisiae S288C
6 reactions and 2 genes.

1. catalase (r_0255), EC 1.11.1.6
   2 hydrogen peroxide → 2 H2O + oxygen  (cytoplasm)
   Genes: CTT1 [YGR088W]
   Evidence: PMID 3536508
   KEGG R00009; MetaNetX MNXR96455
   Note: KEGG ID curated (PR #220)

2. 2-phosphoglycolate phosphohydrolase (r_4350), EC 3.1.3.18
   H2O + 2-phosphoglycolate → phosphate + glycolate  (cytoplasm)
   KEGG R01334; MetaNetX MNXR102543
   Note: added after the Biolog update (PR #149); rhea:14369;2-phosphoglycolate_P Source

3. Glycolate:NAD+ oxidoreductase (r_4315), EC 1.1.1.26
   NAD + glycolate ⇌ glyoxylate + H+ + NADH  (cytoplasm)
   Genes: GOR1 [YNL274C]
   KEGG R00717; MetaNetX MNXR100331
   Note: added after new annotation (PR #142)

4. 3-oxalomalate glyoxylate-lyase (oxaloacetate-forming) (r_4410), EC 4.1.3.13
   3-oxalomalate(3-) ⇌ glyoxylate + oxaloacetate  (cytoplasm)
   KEGG R00477; MetaNetX MNXR106549
   Note: added after the Biolog update (PR #149); rhea:22032;3-oxalomalate(3-)_C Source

5. seed:rxn00681 (r_4571)
   CoA + H+ + 2-hydroxyglutarate ⇌ glyoxylate + H2O + propionyl-CoA  (cytoplasm)
   MetaNetX MNXR134240
   Note: metabolites observed in metabolomics data (PR #156) | model.S(400,3932) curated (PR #222) | model.S(601,3932) curated (PR #222) | model.S(610,3932) curated (PR #222)

6. malate/beta-methylmalate synthase (r_4582), EC 2.3.3.-
   glyoxylate + H2O + propionyl-CoA → CoA + H+ + (2R,3S)-3-methylmalate  (cytoplasm)
   MetaNetX MNXR121603
   Note: metabolites observed in metabolomics data (PR #156)

Genes: CTT1, GOR1